One subsystem of AGORA2 Staphylococcus aureus M0279, a genome-scale metabolic model of Staphylococcus aureus M0279, version 2.01: 8 reactions and 8 genes.

1. L-alanine dehydrogenase, EC 1.4.1.1
   L-alanine + H2O + NAD+ -> H+ + NADH + Ammonium + Pyruvate  (cytosol)
   Genes: 1224926.3.901.peg or 1224926.3.1231.peg

2. Alanine Racemase, EC 5.1.1.1
   L-alanine <-> D-alanine  (cytosol)
   Genes: 1224926.3.1574.peg
   Rhea 20252; KEGG R00401; MetaNetX MNXR95693

3. D-alanine--D-alanine ligase (EC 6.3.2.4)
   2 D-alanine + ATP -> ADP + D-Alanyl-D-alanine + H+ + phosphate  (cytosol)
   MetaNetX MNXR614

4. Argininosuccinate Lyase, EC 4.3.2.1
   N(omega)-(L-Arginino)succinate <-> L-arginine + Fumarate  (cytosol)
   Genes: 1224926.3.1427_25.peg or 1224926.3.420_26.peg
   Rhea 24023; KEGG R01086; MetaNetX MNXR95948

5. Argininosuccinate Synthase, EC 6.3.4.5
   L-aspartate + ATP + L-citrulline -> AMP + N(omega)-(L-Arginino)succinate + H+ + Diphosphate  (cytosol)
   Genes: 1224926.3.421_23.peg
   Rhea 10935; KEGG R01954; MetaNetX MNXR95949

6. Asparagine Synthase (Glutamine-Hydrolysing), EC 6.3.5.4
   L-aspartate + ATP + L-glutamine + H2O -> AMP + L-asparagine + L-glutamate + H+ + Diphosphate  (cytosol)
   Rhea 12231; KEGG R00578; MetaNetX MNXR96059

7. L-Asparagine Amidohydrolase / Cyanoamino Acid Metabolism / Nitrogen Metabolism Ec:3.5.1.1 Ec:3.5.1.38
   L-asparagine + H2O -> L-aspartate + Ammonium  (cytosol)
   Genes: 1224926.3.939_15.peg
   MetaNetX MNXR81754

8. Aspartate Transaminase, EC 2.6.1.1
   2-Oxoglutarate + L-aspartate <-> L-glutamate + Oxaloacetate  (cytosol)
   Genes: 1224926.3.1456.peg
   Rhea 21827; KEGG R00355; MetaNetX MNXR96079

Subsystem: Alanine and aspartate metabolism